Roseburia_intestinalis_M50/1_SEED_model (LuisSoares/MMinte): Glyoxylate and dicarboxylate metabolism
Organism: Roseburia intestinalis M50/1
9 reactions and 16 genes.
The model file names no subsystems; reactions are grouped by the subsystem or pathway that their identifiers have in BiGG, VMH, KEGG or MetaCyc, so a group may be only a fragment of its pathway.

reaction | equation | compartment | EC | gene rule | PMID
(3R)-3-Hydroxybutanoyl-CoA hydro-lyase | (R)-3-Hydroxybutanoyl-CoA <-> H2O + Crotonyl-CoA | cytosol_0 | 4.2.1.55 | fig|657315.3.peg.1957 | -
R tartrate hydro lyase oxaloacetate forming | Tartrate -> H2O + Oxaloacetate | cytosol_0 | 4.2.1.32 | (fig|657315.3.peg.509 or fig|657315.3.peg.404) or (fig|657315.3.peg.508 or fig|657315.3.peg.406) | -
Oxalate carboxy-lyase | H+ + Oxalate <-> CO2 + Formate | cytosol_0 | 4.1.1.2 | RefSeq.657315.3.FP929049.CDS.1394079.1394777.fwd | -
Oxalate:CoA ligase (AMP-forming) | ATP + CoA + Oxalate <-> PPi + AMP + Oxalyl-CoA | cytosol_0 | 6.2.1.8 | fig|657315.3.peg.3592 or RefSeq.657315.3.FP929049.CDS.2482661.2483635.rev | -
glycine synthase | NAD + Glycine + Tetrahydrofolate <-> NADH + CO2 + NH3 + 5-10-Methylenetetrahydrofolate | cytosol_0 | 1.4.4.2, 1.8.1.4, 2.1.2.10 | fig|657315.3.peg.819 | -
4 hydroxy 2 oxoglutarate glyoxylate lyase pyruvate forming | 4-Hydroxy-2-oxoglutarate <-> Pyruvate + Glyoxalate | cytosol_0 | 4.1.3.16, 4.1.3.42 | (fig|657315.3.peg.777 and fig|657315.3.peg.777) or fig|657315.3.peg.777 | -
2-Phosphoglycolate phosphohydrolase | H2O + 2-Phosphoglycolate -> Phosphate + Glycolate | cytosol_0 | 3.1.3.18 | fig|657315.3.peg.3023 or fig|657315.3.peg.1689 | -
1 2 Ethanediol NAD oxidoreductase | NAD + 1,2-Ethanediol <-> NADH + H+ + Glycolaldehyde | cytosol_0 | 1.1.1.77 | RefSeq.657315.3.FP929049.CDS.3909914.3911059.fwd or fig|657315.3.peg.1129 | -
hydroxypyruvate carboxy lyase glycolaldehyde forming | H+ + Hydroxypyruvate <-> CO2 + Glycolaldehyde | cytosol_0 | 4.1.1.40 | fig|657315.3.peg.361 or fig|657315.3.peg.362 | -